312175.13 (emmamglass/PATHGENN): Geraniol degradation
Organism: Leptospira interrogans serovar Bataviae
4 reactions and 6 genes.
The model file names no subsystems; reactions are grouped by the subsystem or pathway that their identifiers have in BiGG, VMH, KEGG or MetaCyc, so a group may be only a fragment of its pathway.
The model names genes by KEGG entries, such as lil:LA_1032. These are probably homologs, not this organism's own genes.

1. 3-hydroxy-5-methylhex-4-enoyl-CoA hydro-lyase, EC 4.2.1.-, 4.2.1.17
   (2E)-5-Methylhexa-2,4-dienoyl-CoA + H2O <-> 3-Hydroxy-5-methylhex-4-enoyl-CoA  (cytosol)
   Genes: lil:LA_1032 or lie:LIF_A2699 or lis:LIL_10573

2. 3-methylcrotonyl-CoA:acetyl-CoA C-acyltransferase, EC 2.3.1.-, 2.3.1.16
   5-Methyl-3-oxo-4-hexenoyl-CoA + CoA <-> Acetyl-CoA + Dimethylacryloyl-CoA  (cytosol)
   Genes: lil:LA_4114 or lis:LIL_11435

3. 7-methyl-3-oxo-6-octenoyl-CoA:acetyl-CoA C-acyltransferase, EC 2.3.1.-, 2.3.1.16
   7-Methyl-3-oxo-6-octenoyl-CoA + CoA <-> 5-Methylhex-4-enoyl-CoA + Acetyl-CoA  (cytosol)
   Genes: lil:LA_4114 or lis:LIL_11435

4. 3-Hydroxy-3-(4-Methylpent-3-En-1-Yl)Glutaryl-Coa Acetate-Lyase (7-Methyl-3-Oxooct-6-Enoyl-Coa-Forming), EC 4.1.3.26, 4.1.3.4
   3-Hydroxy-3-(4-methylpent-3-en-1-yl)glutaryl-CoA <-> 7-Methyl-3-oxo-6-octenoyl-CoA + Acetate  (cytosol)
   Genes: lil:LA_0845

Genes: lil:LA_1032, lie:LIF_A2699, lis:LIL_10573, lil:LA_4114, lis:LIL_11435, lil:LA_0845